Cardiolipin Biosynthesis CL(8:0/15:0/i-17:0/a-21:0) (SMP0678351)

Organism: Rattus norvegicus
Category: Metabolite Pathway / Metabolic
Propagated by homology from SMP0231905

Description:
Cardiolipin (CL) is an important component of the inner mitochondrial membrane where it constitutes about 20% of the total lipid composition. It is essential for the optimal function of numerous enzymes that are involved in mitochondrial energy metabolism (Wikipedia). Cardiolipin biosynthesis occurs mainly in the mitochondria, but there also exists an alternative synthesis route for CDP-diacylglycerol that takes place in the endoplasmic reticulum. This second route may supplement this pathway. All membrane-localized enzymes are coloured dark green in the image. First, dihydroxyacetone phosphate (or glycerone phosphate) from glycolysis is used by the cytosolic enzyme glycerol-3-phosphate dehydrogenase [NAD(+)] to synthesize sn-glycerol 3-phosphate. Second, the mitochondrial outer membrane enzyme glycerol-3-phosphate acyltransferase esterifies an acyl-group to the sn-1 position of sn-glycerol 3-phosphate to form 1-acyl-sn-glycerol 3-phosphate (lysophosphatidic acid or LPA). Third, the enzyme 1-acyl-sn-glycerol-3-phosphate acyltransferase converts LPA into phosphatidic acid (PA or 1,2-diacyl-sn-glycerol 3-phosphate) by esterifying an acyl-group to the sn-2 position of the glycerol backbone. PA is then transferred to the inner mitochondrial membrane to continue cardiolipin synthesis. Fourth, magnesium-dependent phosphatidate cytidylyltransferase catalyzes the conversion of PA into CDP-diacylglycerol. Fifth, CDP-diacylglycerol--glycerol-3-phosphate 3-phosphatidyltransferase synthesizes phosphatidylglycerophosphate (PGP). Sixth, phosphatidylglycerophosphatase and protein-tyrosine phosphatase dephosphorylates PGP to form phosphatidylglycerol (PG). Last, cardiolipin synthase catalyzes the synthesis of cardiolipin by transferring a phosphatidyl group from a second CDP-diacylglycerol to PG. It requires a divalent metal cation cofactor.

References:
PMID 15057822, PMID 22673903, PMID 15489334, PMID 15632090